Organism: Bordetella hinzii OH87 BAL007II
Category: Metabolite Pathway / Metabolic
Propagated by homology from SMP0001771

Summary
Phospholipids are membrane components in E. coli. The major phospholipids of E. coli are phosphatidylethanolamine, phosphatidylglycerol, and cardiolipin. All phospholipids contain sn-glycerol-3-phosphate esterified with fatty acids at the sn-1 and sn-2 positions. The reaction starts from a glycerone phosphate (dihydroxyacetone phosphate) produced in glycolysis. The glycerone phosphate is transformed into an sn-glycerol 3-phosphate (glycerol 3 phosphate) by NADPH-driven glycerol-3-phosphate dehydrogenase. sn-Glycerol 3-phosphate is transformed to a 1-acyl-sn-glycerol 3-phosphate (lysophosphatidic acid). This can be achieved by an sn-glycerol-3-phosphate acyltransferase that interacts either with a long-chain acyl-CoA or with an acyl-[acp]. The 1-acyl-sn-glycerol 3-phosphate is transformed into a 1,2-diacyl-sn-glycerol 3-phosphate (phosphatidic acid) through a 1-acylglycerol-3-phosphate O-acyltransferase. This compound is then converted into a CPD-diacylglycerol through a CTP phosphatidate cytididyltransferase. CPD-diacylglycerol can be transformed either into an L-1-phosphatidylserine or an L-1-phosphatidylglycerol-phosphate through a phosphatidylserine synthase or a phosphatidylglycerophosphate synthase, respectively. The L-1-phosphatidylserine transforms into L-1-phosphatidylethanolamine through a phosphatidylserine decarboxylase. On the other hand, L-1-phosphatidylglycerol-phosphate gets transformed into an L-1-phosphatidyl-glycerol through a phosphatidylglycerophosphatase. These 2 products combine to produce a cardiolipin and an ethanolamine. The L-1 phosphatidyl-glycerol can also interact with cardiolipin synthase resulting in a glycerol and a cardiolipin.

Pathway: Phospholipid Biosynthesis CL(10:0/18:1(9Z)/10:0/18:1(9Z)) (SMP0560113)